One subsystem of Escherichia coli str. K-12 substr. MG1655 (brsynth/rpExtractSink), a genome-scale metabolic model of Escherichia coli K-12: 8 reactions and 9 genes.
The model file names no subsystems; reactions are grouped by the subsystem or pathway that their identifiers have in BiGG, VMH, KEGG or MetaCyc, so a group may be only a fragment of its pathway.

- NADP(+) + (S)-malate => CO2 + pyruvate + NADPH in the cytoplasm. R376B95D9 (EC 1.1.1.40), encoded by MAO2_ECOLI. Rhea 18253, 18254; KEGG R00216; MetaNetX MNXR101443.
- H2O + pyruvate + ATP => 2 H(+) + AMP + phosphoenolpyruvate + phosphate in the cytoplasm. R269FD9C3 (EC 2.7.9.2), encoded by PPSA_ECOLI. Rhea 11364, 11365; KEGG R00199; MetaNetX MNXR103140.
- H(+) + ADP + phosphoenolpyruvate => pyruvate + ATP in the cytoplasm. RC978DBA (EC 2.7.1.40), encoded by KPYK1_ECOLI or KPYK2_ECOLI. Rhea 18157, 18158; KEGG R00200; MetaNetX MNXR103371.
- CO2 + H2O + phosphoenolpyruvate => H(+) + oxaloacetate + phosphate in the cytoplasm. RE9BEE912 (EC 4.1.1.31), encoded by CAPP_ECOLI. Rhea 23072, 23073; KEGG R00345; MetaNetX MNXR103096.
- ATP + oxaloacetate => CO2 + ADP + phosphoenolpyruvate in the cytoplasm. RED1711AE (EC 4.1.1.49), encoded by PCKA_ECOLI. Rhea 18617, 18618; KEGG R00341; MetaNetX MNXR103099.
- H(+) + oxaloacetate => CO2 + pyruvate in the cytoplasm. RF07C7ED (EC 1.1.1.38, 1.1.1.40, 4.1.1.3), encoded by ALKH_ECOLI. Rhea 15641, 15642; KEGG R00217; MetaNetX MNXR102097.
- NAD(+) + (S)-malate => NADH + CO2 + pyruvate in the cytoplasm. R841CD691 (EC 1.1.1.38, 1.1.1.39), encoded by MAO1_ECOLI. Rhea 12653, 12654; KEGG R00214; MetaNetX MNXR101446.
- (R)-malate + NAD(+) => NADH + CO2 + pyruvate in the cytoplasm. RFA5D9229 (EC 1.1.1.83), encoded by DMLA_ECOLI. Rhea 18365, 18366; KEGG R00215; MetaNetX MNXR101339.

Subsystem: seed:Pyruvate metabolism I/ anaplerotic reactions, PEP/Pyruvate to Malate